Lactobacillus plantarum strain Nizo2802 (Tjmoutinho/Lactobacillus): Pyrimidine metabolism
Organism: Lactiplantibacillus plantarum
43 reactions and 44 genes.
The model file names no subsystems; reactions are grouped by the subsystem or pathway that their identifiers have in BiGG, VMH, KEGG or MetaCyc, so a group may be only a fragment of its pathway.

- ATP + CMP + H+ ⇌ ADP + CDP in the cytosol. ATP:CMP phosphotransferase (EC 2.7.4.14, 2.7.4.25), encoded by 1590_._214_._peg_._1303.
- CDP + trdrd → H2O + dCDP + trdox in the cytosol. 2'-Deoxycytidine diphosphate:oxidized-thioredoxin 2'-oxidoreductase (EC 1.17.4.1), encoded by (1590_._214_._peg_._1734 or 1590_._214_._peg_._3295) and (1590_._214_._peg_._1735 or 1590_._214_._peg_._2248) and (1590_._214_._peg_._1737 or 1590_._214_._peg_._2249).
- ATP + dCDP ⇌ ADP + dCTP in the cytosol. ATP:dCDP phosphotransferase (EC 2.7.4.6), encoded by 1590_._214_._peg_._938.
- ATP + H+ + dCMP ⇌ ADP + dCDP in the cytosol. ATP:dCMP phosphotransferase (EC 2.7.4.14, 2.7.4.25), encoded by 1590_._214_._peg_._1303.
- NADPH + H+ + trdox ⇌ NADP + trdrd in the cytosol. NADPH:oxidized-thioredoxin oxidoreductase (EC 1.6.4.5, 1.8.1.9), encoded by 1590_._214_._peg_._2188 or 1590_._214_._peg_._784.
- CTP + trdrd → H2O + dCTP + trdox in the cytosol. 2'-Deoxyuridine 5'-triphosphate:oxydized-thioredoxin 2'-oxidoreductase (EC 1.17.4.2), encoded by 1590_._214_._peg_._1731 or 1590_._214_._peg_._2991.
- UTP + trdrd → H2O + dUTP + trdox in the cytosol. 2'-Deoxyuridine 5'-triphosphate:oxydized-thioredoxin 2'-oxidoreductase (EC 1.17.4.2), encoded by 1590_._214_._peg_._1731 or 1590_._214_._peg_._2991.
- ATP + dUDP ⇌ ADP + dUTP in the cytosol. ATP:dUDP phosphotransferase (EC 2.7.4.6), encoded by 1590_._214_._peg_._938.
- H2O + dUTP → PPi + 2 H+ + dUMP in the cytosol. dUTP nucleotidohydrolase (EC 3.6.1.19, 3.6.1.23), encoded by 1590_._214_._peg_._2272 or 1590_._214_._peg_._577.
- ATP + Deoxyuridine ⇌ ADP + H+ + dUMP in the cytosol. ATP:deoxyuridine 5'-phosphotransferase (EC 2.7.1.21), encoded by 1590_._214_._peg_._2462.
- ATP + H+ + dUMP ⇌ ADP + dUDP in the cytosol. ATP:dUMP phosphotransferase (EC 2.7.4.4, 2.7.4.9), encoded by 1590_._214_._peg_._2767.
- 5-10-Methylenetetrahydrofolate + dUMP → dTMP + Dihydrofolate in the cytosol. 5,10-Methylenetetrahydrofolate:dUMP C-methyltransferase (EC 2.1.1.45), encoded by 1590_._214_._peg_._1292.
- ATP + Thymidine ⇌ ADP + H+ + dTMP in the cytosol. ATP:thymidine 5'-phosphotransferase (EC 2.7.1.21), encoded by 1590_._214_._peg_._2462.
- ATP + H+ + dTMP ⇌ ADP + dTDP in the cytosol. ATP:dTMP phosphotransferase (EC 2.7.4.12, 2.7.4.13, 2.7.4.9), encoded by 1590_._214_._peg_._2240.
- ATP + dTDP ⇌ ADP + TTP in the cytosol. ATP:dTDP phosphotransferase (EC 2.7.4.6), encoded by 1590_._214_._peg_._938.
- UDP + trdrd → H2O + dUDP + trdox in the cytosol. 2'-Deoxyuridine 5'-diphosphate:oxidized-thioredoxin 2'-oxidoreductase (EC 1.17.4.1), encoded by (1590_._214_._peg_._1734 or 1590_._214_._peg_._3295) and (1590_._214_._peg_._1735 or 1590_._214_._peg_._2248) and (1590_._214_._peg_._1737 or 1590_._214_._peg_._2249).
- ATP + CDP ⇌ ADP + CTP in the cytosol. ATP:CDP phosphotransferase (EC 2.7.4.6), encoded by 1590_._214_._peg_._938.
- ATP + NH3 + UTP ⇌ ADP + Phosphate + CTP + 2 H+ in the cytosol. UTP:ammonia ligase(ADP-forming) (EC 6.3.4.2), encoded by 1590_._214_._peg_._1153 or 1590_._214_._peg_._2176.
- H2O + H+ + dCMP → NH3 + dUMP in the cytosol. dCMP aminohydrolase (EC 3.5.4.12), encoded by 1590_._214_._peg_._989.
- PRPP + Orotate → PPi + H+ + Orotidylic acid in the cytosol. Orotidine-5'-phosphate:diphosphate phospho-alpha-D-ribosyl-transferase (EC 2.4.2.10), encoded by 1590_._214_._peg_._3314 or 1590_._214_._peg_._3336.
- H+ + Orotidylic acid → CO2 + UMP in the cytosol. orotidine-5'-phosphate carboxy-lyase (UMP-forming) (EC 4.1.1.23), encoded by 1590_._214_._peg_._3315.
- GTP + Uridine ⇌ GDP + H+ + UMP in the cytosol. GTP:uridine 5'-phosphotransferase (EC 2.7.1.48), encoded by 1590_._214_._peg_._2720.
- ATP + H+ + UMP ⇌ ADP + UDP in the cytosol. ATP:UMP phosphotransferase (EC 2.7.4.14, 2.7.4.22, 2.7.4.4), encoded by 1590_._214_._peg_._184 or 1590_._214_._peg_._2767.
- ATP + Uridine ⇌ ADP + H+ + UMP in the cytosol. ATP:uridine 5'-phosphotransferase (EC 2.7.1.48), encoded by 1590_._214_._peg_._2720.
- ITP + Uridine ⇌ H+ + IDP + UMP in the cytosol. ITP:uridine 5'-phosphotransferase (EC 2.7.1.48), encoded by 1590_._214_._peg_._2720.
- ITP + Cytidine ⇌ CMP + H+ + IDP in the cytosol. ITP:cytidine 5'-phosphotransferase (EC 2.7.1.48), encoded by 1590_._214_._peg_._1303.
- H2O + S-Dihydroorotate ⇌ H+ + N-Carbamoyl-L-aspartate in the cytosol. (S)-Dihydroorotate amidohydrolase (EC 3.5.2.3), encoded by 1590_._214_._peg_._3319.
- GTP + Cytidine ⇌ GDP + CMP + H+ in the cytosol. GTP:cytidine 5'-phosphotransferase (EC 2.7.1.-, 2.7.1.48), encoded by 1590_._214_._peg_._2720.
- H2O + 2',3'-Cyclic CMP → H+ + 3'-CMP in the cytosol. 2',3'-Cyclic CMP 3'-nucleotidohydrolase (EC 3.1.4.16), encoded by 1590_._214_._peg_._583.
- NAD + Hydrouracil ⇌ NADH + H+ + Uracil in the cytosol. 5,6-Dihydrouracil:NAD+ oxidoreductase (EC 1.3.1.1), encoded by 1590_._214_._peg_._1436.
- Uracil + ribose-5-phosphate → H2O + Pseudouridine 5'-phosphate in the cytosol. uracil hydro-lyase (adding D-ribose 5-phosphate;pseudouridine-5'-phosphate-forming) (EC 3.2.-.-, 4.2.1.70), encoded by 1590_._214_._peg_._1308 and 1590_._214_._peg_._1694 and 1590_._214_._peg_._3135.
- Uracil + PRPP → PPi + H+ + UMP in the cytosol. UMP:diphosphate phospho-alpha-D-ribosyltransferase (EC 2.4.2.9), encoded by (1590_._214_._peg_._1695 or 1590_._214_._peg_._3321) and 1590_._214_._peg_._2457.
- Phosphate + Uridine ⇌ Uracil + Ribose 1-phosphate in the cytosol. Uridine:phosphate alpha-D-ribosyltransferase (EC 2.4.2.2, 2.4.2.3), encoded by 1590_._214_._peg_._1931.
- H2O + 2',3'-Cyclic UMP → H+ + 3'-UMP in the cytosol. 2',3'-Cyclic UMP 3'-nucleotidohydrolase (EC 3.1.4.16), encoded by 1590_._214_._peg_._583.
- H2O + 2 ATP + L-Glutamine + H2CO3 → 2 ADP + Phosphate + L-Glutamate + 2 H+ + Carbamoylphosphate in the cytosol. hydrogen-carbonate:L-glutamine amido-ligase (ADP-forming, carbamate-phosphorylating) (EC 6.3.5.5), encoded by (1590_._214_._peg_._1662 or 1590_._214_._peg_._1696 or 1590_._214_._peg_._3318) and (1590_._214_._peg_._1663 or 1590_._214_._peg_._1697 or 1590_._214_._peg_._3317).
- L-Aspartate + Carbamoylphosphate → Phosphate + H+ + N-Carbamoyl-L-aspartate in the cytosol. Carbamoyl-phosphate:L-aspartate carbamoyltransferase (EC 2.1.3.2), encoded by 1590_._214_._peg_._3320.
- ATP + Cytidine ⇌ ADP + CMP + H+ in the cytosol. ATP:cytidine 5'-phosphotransferase (EC 2.7.1.-, 2.7.1.213, 2.7.1.48), encoded by 1590_._214_._peg_._2720.
- H2O + H+ + Deoxycytidine → NH3 + Deoxyuridine in the cytosol. Deoxycytidine aminohydrolase (EC 3.5.4.14, 3.5.4.5), encoded by 1590_._214_._peg_._2755.
- H2O + H+ + Cytidine → NH3 + Uridine in the cytosol. Cytidine aminohydrolase (EC 3.5.4.5), encoded by 1590_._214_._peg_._2755.
- NAD + Dihydrothymine ⇌ NADH + H+ + Thymine in the cytosol. 5,6-Dihydrothymine:NAD+ oxidoreductase (EC 1.3.1.1), encoded by 1590_._214_._peg_._1436.
- ATP + UDP ⇌ ADP + UTP in the cytosol. ATP:UDP phosphotransferase (EC 2.7.4.6), encoded by 1590_._214_._peg_._938.
- H2O + ATP + L-Glutamine + UTP → ADP + Phosphate + L-Glutamate + CTP + 2 H+ in the cytosol. UTP:L-glutamine amido-ligase (ADP-forming) (EC 6.3.4.2), encoded by 1590_._214_._peg_._1153 or 1590_._214_._peg_._2176.
- UTP + Cytidine ⇌ UDP + CMP + H+ in the cytosol. UTP:cytidine 5'-phosphotransferase (EC 2.7.1.48), encoded by 1590_._214_._peg_._2720.